Gut microbiome atlas model msp_0104: Tyrosine metabolism
Organism: Emergencia timonensis (metagenomic species pangenome msp_0104)
10 reactions.
The model file names no subsystems; reactions are grouped by the subsystem or pathway that their identifiers have in BiGG, VMH, KEGG or MetaCyc, so a group may be only a fragment of its pathway.

reaction | equation | compartment | EC | gene rule | PMID
rxn00529: L-Tyrosine carboxy-lyase | H+ + L-Tyrosine -> CO2 + Tyramine | cytosol | 4.1.1.25, 4.1.1.28 | - | -
rxn00801: 3-Fumarylpyruvate acylhydrolase | H2O + 3-Fumarylpyruvate -> Pyruvate + H+ + Fumarate | cytosol | 3.7.1.5 | - | -
rxn00993: 4-Fumarylacetoacetate fumarylhydrola | H2O + Fumarylacetoacetate -> H+ + Fumarate + Acetoacetate | cytosol | 3.7.1.2 | - | -
rxn01203 | 2,4-Dihydroxyhept-2-enedioate -> Pyruvate + 4-Oxobutanoate | cytosol | 4.1.2.- | - | -
rxn01499: 3-Hydroxy-L-tyrosine carboxy-lyase | H+ + L-Dopa -> CO2 + Dopamine | cytosol | 4.1.1.25, 4.1.1.28 | - | -
rxn01946: 4-Hydroxyphenylacetate:CoA ligase (AMP-forming) | ATP + CoA + H+ + 4-Hydroxyphenylacetate -> PPi + AMP + 4-Hydroxyphenylacetyl-CoA | cytosol | 6.2.1.30, 6.2.1.- | - | -
rxn03040: 5-Carboxymethyl-2-hydroxymuconate | 5-Carboxymethyl-2-hydroxymuconate -> 5-Carboxy-2-oxohept-3-enedioate | cytosol | 5.3.3.10 | - | -
rxn03041: 5-Oxopent-3-ene-1,2,5-tricarboxylate carboxy-lyase | H+ + 5-Carboxy-2-oxohept-3-enedioate -> CO2 + 2-Hydroxyhepta-2,4-dienedioate | cytosol | 4.1.1.68 | - | -
rxn02885 | 2-Hydroxyhepta-2,4-dienedioate -> 2-Oxohept-3-enedioate | cytosol | 5.3.3.- | - | -
rxn03333: 3,4-Dihydroxyphenylethyleneglycol:NAD+ oxidoreductase | NADH + H+ + 3,4-Dihydroxymandelaldehyde -> NAD + 3,4-Dihydroxyphenylethyleneglycol | cytosol | 1.1.1.1 | - | -